AGORA2 Mycobacterium abscessus 9808: Nitrogen metabolism
Organism: Mycobacterium abscessus 9808
7 reactions and 5 genes.
Reactions are grouped by the subsystem they have in other AGORA2 strains.

1. carbamate hydro-lyase, EC 4.2.1.104
   Cyanate + H2O -> Carbamate  (cytoplasm)
   Genes: D498_RS0109960 or D498_RS0104760

2. carbamate hydro-lyase, EC 4.2.1.104
   Carbamate + 2 H+ <-> CO2 + Ammonium  (cytoplasm)
   Genes: D498_RS0104760 or D498_RS0109960

3. Cyanate C-N-lyase
   Cyanate + H+ + Bicarbonate <-> Carbamate + CO2  (cytoplasm)
   Genes: D498_RS0104760 or D498_RS0109960

4. nitric oxide dioxygenase, EC 1.14.12.17
   NADH + 2 Nitric oxide + 2 O2 -> H+ + NAD+ + 2 Nitrate  (cytoplasm)
   Genes: 1246644.3.4721_87.peg

5. nitrate reductase NADH, EC 1.7.1.1
   H+ + NADH + Nitrate -> H2O + NAD+ + Nitrite  (cytoplasm)
   Genes: 1246644.3.3215_34.peg or 1246644.3.800_34.peg

6. nitrate reductase NADPH, EC 1.7.1.3
   H+ + NADPH + Nitrate -> H2O + NADP+ + Nitrite  (cytoplasm)
   Genes: 1246644.3.3215_34.peg or 1246644.3.800_34.peg

7. nitric oxide dioxygenase, EC 1.14.12.17
   NADPH + 2 Nitric oxide + 2 O2 -> H+ + NADP+ + 2 Nitrate  (cytoplasm)
   Genes: 1246644.3.4721_87.peg